One subsystem of AGORA 1.03 Enterococcus faecalis OG1RF, ATCC 47077, a genome-scale metabolic model of Enterococcus faecalis OG1RF, ATCC 47077: 13 reactions and 12 genes.

1. L-2-amino-3-oxobutanoate decarboxylation (spontaneous), EC 1.1.1.381
   L-2-amino-3-oxobutanoic acid + proton -> ammonioacetone + carbon dioxide  (cytosol)

2. aspartate kinase, irreversible
   L-aspartate(1-) + ATP -> 4-Phospho-L-aspartate + ADP  (cytosol)
   Genes: 474186.10.peg.251

3. aspartate-semialdehyde dehydrogenase, EC 1.2.1.11
   L-Aspartate 4-semialdehyde + Nicotinamide adenine dinucleotide phosphate + hydrogenphosphate <-> 4-Phospho-L-aspartate + proton + Nicotinamide adenine dinucleotide phosphate - reduced  (cytosol)
   Genes: 474186.10.peg.938

4. glycine cleavage complex, EC 2.1.2.10
   S-Aminomethyldihydrolipoylprotein + 5,6,7,8-Tetrahydrofolate -> Dihydrolipolprotein + 5,10-Methylenetetrahydrofolate + Ammonium  (cytosol)
   Genes: 474186.10.peg.1890

5. glycine-cleavage complex, EC 1.8.1.4
   Dihydrolipolprotein + Nicotinamide adenine dinucleotide -> proton + Lipoylprotein + Nicotinamide adenine dinucleotide - reduced  (cytosol)
   Genes: (474186.10.peg.1890) or (474186.10.peg.1890)

6. Glycine Hydroxymethyltransferase, Reversible, EC 2.1.2.1
   L-serine + 5,6,7,8-Tetrahydrofolate <-> Glycine + Water + 5,10-Methylenetetrahydrofolate  (cytosol)
   Genes: 474186.10.peg.1903

7. homoserine dehydrogenase (NADH)
   L-homoserine + Nicotinamide adenine dinucleotide <-> L-Aspartate 4-semialdehyde + proton + Nicotinamide adenine dinucleotide - reduced  (cytosol)
   Genes: 474186.10.peg.1823

8. homoserine dehydrogenase (NADPH), EC 1.1.1.3
   L-homoserine + Nicotinamide adenine dinucleotide phosphate <-> L-Aspartate 4-semialdehyde + proton + Nicotinamide adenine dinucleotide phosphate - reduced  (cytosol)
   Genes: 474186.10.peg.1823

9. homoserine kinase, EC 2.7.1.39
   ATP + L-homoserine -> ADP + proton + O-phosphonato-L-homoserine(2-)  (cytosol)
   Genes: 474186.10.peg.1821 or 474186.10.peg.48

10. Threonine Synthase, EC 4.2.3.1
   Water + O-phosphonato-L-homoserine(2-) -> hydrogenphosphate + L-threonine  (cytosol)
   Genes: 474186.5.peg.1800

11. L-Threonine Deaminase, EC 4.3.1.19
   L-threonine -> 2-Oxobutanoate + Ammonium  (cytosol)
   Genes: 474186.10.peg.1930

12. 3-Phospho-D-glycerateNAD+ 2-oxidoreductase
   3-Phospho-D-glycerate + Nicotinamide adenine dinucleotide <-> 3-phosphonatooxypyruvate(3-) + proton + Nicotinamide adenine dinucleotide - reduced  (cytosol)
   Genes: 474186.10.peg.2377 or 474186.10.peg.2174

13. serine-pyruvate aminotransferase, EC 2.6.1.51
   pyruvate + L-serine <-> L-alanine + 3-hydroxypyruvate  (cytosol)
   Genes: 474186.10.peg.2247 and 474186.10.peg.2247

Genes: 474186.10.peg.938, 474186.10.peg.251, 474186.10.peg.1890, 474186.10.peg.1903, 474186.10.peg.1823, 474186.10.peg.1821, 474186.10.peg.48, 474186.10.peg.2377, 474186.10.peg.2174, 474186.10.peg.2247, 474186.10.peg.1930, 474186.5.peg.1800

Subsystem: Glycine, serine, alanine, and threonine metabolism